# Oxidative phosphorylation - Mesorhizobium sp. M9A.F.Ca.ET.002.03.1.2
KEGG pathway mesm00190
Organism: Mesorhizobium sp. M9A.F.Ca.ET.002.03.1.2 (Prokaryotes > Bacteria > Alphaproteobacteria > Mesorhizobium)
Derived from the reference map by orthology, which does not show that the pathway is active here.
Class: Metabolism > Energy metabolism

## Genes
* EJ066_26135: NADH-quinone oxidoreductase subunit
* EJ066_26130: NADH-quinone oxidoreductase subunit
* EJ066_26125: NADH-quinone oxidoreductase subunit

## Modules complete in this genome
* Cytochrome c oxidase, cbb3-type (M00156)
* NADH:quinone oxidoreductase, prokaryotes (M00144)
* Succinate dehydrogenase, prokaryotes (M00149)
* Cytochrome bc1 complex respiratory unit (M00151)
* Cytochrome c oxidase, prokaryotes (M00155)
* F-type ATPase, prokaryotes and chloroplasts (M00157)
